Glycolysis / Gluconeogenesis in Helicobacter pylori oki422
Subsystem of 1382924.3 (emmamglass/PATHGENN), a genome-scale metabolic model of Helicobacter pylori oki422. It holds 17 reactions and 24 genes.
The model file names no subsystems; reactions are grouped by the subsystem or pathway that their identifiers have in BiGG, VMH, KEGG or MetaCyc, so a group may be only a fragment of its pathway.
Gene identifiers with a prefix, such as hpyo:HPOK113_0409, appear to be sequence matches in KEGG and can belong to other species.

1. Acetyl-Coa Synthetase (rxn30338_c), EC 6.2.1.1
   ATP + CoA + Acetate → Acetyl-CoA + PPi + AMP + H+  (cytosol)
   Genes: hpyo:HPOK113_0409 or lok:Loa_02491

2. pyruvate synthase (rxn35453_c), EC 1.2.7.-, 1.2.7.1
   CoA + Pyruvate + 2 Oxidizedferredoxin ⇌ CO2 + Acetyl-CoA + H+ + 2 Reducedferredoxin  (cytosol)
   Genes: hpyf:HPOKI422_05865 or hpy:HP1109 or hpyb:HPOKI102_04065 or hpy:HP1108 or hpyf:HPOKI422_05860 or hhp:HPSH112_04070

3. 2-Phospho-D-glycerate 2,3-phosphomutase (rxn35234_c), EC 5.4.2.1, 5.4.2.11, 5.4.2.12
   3-Phosphoglycerate ⇌ 2-Phospho-D-glycerate  (cytosol)
   Genes: hpyb:HPOKI102_05085

4. 14-3-2-protein (rxn37953_c), EC 4.2.1.11
   2-Phospho-D-glycerate ⇌ H2O + Phosphoenolpyruvate  (cytosol)
   Genes: hpyb:HPOKI102_01070

5. Alpha-D-Glucose-1-Phosphate Phosphohydrolase (rxn15095_c), EC 3.1.3.10
   Glucose-1-phosphate + H2O → ALPHA-D-GLUCOSE + Phosphate  (cytosol)
   Genes: fbc:FB2170_13458

6. ATP:alpha-D-glucose 6-phosphotransferase (rxn38359_c), EC 2.7.1.1, 2.7.1.2
   ATP + ALPHA-D-GLUCOSE ⇌ 6-O-phosphonato-alpha-D-glucopyranose + ADP + H+  (cytosol)
   Genes: hpyb:HPOKI102_05790

7. RXN-6182 (rxn38399_c), EC 5.3.1.9
   6-O-phosphonato-alpha-D-glucopyranose ⇌ 6-O-phosphonato-beta-D-fructofuranose  (cytosol)
   Genes: hpyf:HPOKI422_06175

8. D-fructose 1,6-diphosphatase (rxn30665_c), EC 3.1.3.11
   H2O + 1,6-di-O-phosphonato-beta-D-fructofuranose ⇌ Phosphate + 6-O-phosphonato-beta-D-fructofuranose  (cytosol)
   Genes: hpyc:HPOKI112_07880

9. 1,6-Diphosphofructose aldolase (rxn38097_c), EC 4.1.2.13
   1,6-di-O-phosphonato-beta-D-fructofuranose ⇌ Glycerone-phosphate + Glyceraldehyde3-phosphate  (cytosol)
   Genes: hpp:HPP12_0173

10. Triosephosphate Isomerase (rxn33035_c), EC 5.3.1.1
   Glyceraldehyde3-phosphate ⇌ Glycerone-phosphate  (cytosol)
   Genes: hpyc:HPOKI112_01260

11. 3-phosphoglyceraldehyde dehydrogenase (rxn38113_c), EC 1.2.1.12, 1.2.1.59
   NAD + Phosphate + Glyceraldehyde3-phosphate ⇌ 1,3-Bisphospho-D-glycerate + NADH + H+  (cytosol)
   Genes: hpyb:HPOKI102_07110 or hpyb:HPOKI102_04815

12. 3-PGK (rxn38257_c), EC 2.7.2.3
   ATP + 3-Phosphoglycerate ⇌ ADP + 1,3-Bisphospho-D-glycerate  (cytosol)
   Genes: hpyb:HPOKI102_07105

13. Phosphoglucomutase (rxn33867_c), EC 5.4.2.2, 5.4.2.5
   Glucose-1-phosphate ⇌ D-glucose-6-phosphate  (cytosol)
   Genes: stur:STURON_00823 or hpyf:HPOKI422_06795

14. Glucose-6-Phosphate Isomerase (rxn34220_c), EC 5.1.3.15, 5.3.1.9
   D-glucose-6-phosphate ⇌ beta-D-Glucose 6-phosphate  (cytosol)
   Genes: hpyf:HPOKI422_06175

15. Glucokinase (rxn33404_c), EC 2.7.1.1, 2.7.1.2
   beta-D-Glucose + ATP ⇌ ADP + H+ + beta-D-Glucose 6-phosphate  (cytosol)
   Genes: hpyb:HPOKI102_05790

16. Glucose-6-Phosphate Isomerase (rxn33486_c), EC 5.3.1.9
   beta-D-Glucose 6-phosphate ⇌ D-fructose-6-phosphate  (cytosol)
   Genes: hpyf:HPOKI422_06175

17. ALCOHOL-DEHYDROG-RXN (rxn38034_c), EC 1.1.1.1, 1.1.1.71
   Ethanol + NAD ⇌ NADH + H+ + Acetaldehyde  (cytosol)
   Genes: hya:HY04AAS1_1631 or nic:DSQ20_07550 or ams:AMIS_46280

Genes: hpyo:HPOK113_0409, lok:Loa_02491, hpyb:HPOKI102_05085, fbc:FB2170_13458, hpyb:HPOKI102_01070, hpyc:HPOKI112_01260, hpyb:HPOKI102_07110, hpyb:HPOKI102_04815, hpp:HPP12_0173, hpyb:HPOKI102_07105, stur:STURON_00823, hpyf:HPOKI422_06795, hpyf:HPOKI422_05865, hpy:HP1109, hpyb:HPOKI102_04065, hpy:HP1108, hpyf:HPOKI422_05860, hhp:HPSH112_04070, hpyc:HPOKI112_07880, hpyb:HPOKI102_05790, hya:HY04AAS1_1631, nic:DSQ20_07550, ams:AMIS_46280, hpyf:HPOKI422_06175